# Polyketide sugar unit biosynthesis - Legionella pneumophila Paris (serogroup 1)
KEGG pathway lpp00523
Organism: Legionella pneumophila Paris (serogroup 1) (Prokaryotes > Bacteria > other Gammaproteobacteria > Legionella)
The steps and any description are KEGG's general ones. This genome's genes are matched to them by orthology.
Class: Metabolism > Metabolism of terpenoids and polyketides

[dTDP-L-Rha biosynthesis, Glc-1P => dTDP-L-Rha (module M00793, complete in this genome)]
1. D-Glucose 1-phosphate => dTDP-glucose. dTTP + D-Glucose 1-phosphate <=> Diphosphate + dTDP-glucose (R02328, EC 2.7.7.24). Catalysed by glucose-1-phosphate thymidylyltransferase: rmlA (lpp0826).
2. dTDP-glucose => dTDP-4-oxo-6-deoxy-D-glucose. dTDP-glucose <=> dTDP-4-oxo-6-deoxy-D-glucose + H2O (R06513, EC 4.2.1.46). Catalysed by dTDP-glucose 4,6-dehydratase: rmlB (lpp0824).
3. dTDP-4-oxo-6-deoxy-D-glucose <=> dTDP-4-dehydro-beta-L-rhamnose (R06514, EC 5.1.3.13). Catalysed by dTDP-4-dehydrorhamnose 3,5-epimerase: rmlC (lpp0822).
4. dTDP-4-dehydro-beta-L-rhamnose => dTDP-L-rhamnose. dTDP-L-rhamnose + NADP+ <=> dTDP-4-dehydro-beta-L-rhamnose + NADPH + H+ (R02777, EC 1.1.1.133). Catalysed by dTDP-4-dehydrorhamnose reductase: rmlD (lpp0823).

[Compounds on the reference map, across all species]
D-Glucose 1-phosphate; dTDP-4-dehydro-beta-L-rhamnose; dTDP-glucose; dTDP-6-deoxy-beta-L-talose; dTDP-L-rhamnose; dTDP-4-amino-4,6-dideoxy-D-glucose; dTDP-D-glucuronate; dTDP-3,4-dioxo-2,6-dideoxy-D-glucose; dTDP-D-fucose; dTDP-4-dimethylamino-4,6-dideoxy-5-C-methyl-D-allose; dTDP-4-oxo-5-C-methyl-L-rhamnose; dTDP-4-amino-4,6-dideoxy-5-C-methyl-D-allose; dTDP-4-oxo-6-deoxy-D-glucose; dTDP-3-oxo-6-deoxy-D-glucose; dTDP-3-oxo-4,6-dideoxy-D-glucose; dTDP-3-amino-3,4,6-trideoxy-D-glucose; dTDP-D-desosamine; dTDP-6-deoxy-D-allose; dTDP-3-methyl-4-oxo-2,6-dideoxy-L-allose; dTDP-L-mycarose; Maltol; dTDP-L-megosamine; dTDP-L-olivose; dTDP-L-oleandrose; dTDP-4-oxo-2,6-dideoxy-D-glucose; dTDP-3-amino-3,6-dideoxy-D-glucose; dTDP-4-oxo-6-deoxy-D-allose; dTDP-4-oxo-2,6-dideoxy-L-mannose; dTDP-4-oxo-2,6-dideoxy-D-allose; dTDP-D-mycaminose; dTDP-3-amino-2,3,6-trideoxy-4-keto-D-glucose; dTDP-5-dimethyl-L-lyxose; dTDP-3-oxo-2,6-dideoxy-D-glucose; dTDP-2,6-dideoxy-D-kanosamine; dTDP-D-angolosamine; dTDP-4-oxo-2,3,6-trideoxy-D-glucose; dTDP-4-amino-2,3,4,6-tetradeoxy-D-glucose; dTDP-D-forosamine; dTDP-3-methyl-4-oxo-2,6-dideoxy-D-glucose; dTDP-3-amino-3,6-dideoxy-alpha-D-galactopyranose; dTDP-3-dimethylamino-3,6-dideoxy-alpha-D-galactopyranose; dTDP-3-dehydro-6-deoxy-alpha-D-galactopyranose; dTDP-3-acetamido-3,6-dideoxy-alpha-D-galactopyranose; dTDP-alpha-D-fucofuranose; dTDP-3-O-methyl-4-oxo-2,6-dideoxy-L-mannose; dTDP-3-N,N-dimethylamino-2,3,6-trideoxy-4-keto-D-glucose; dTDP-3-N,N-dimethylamino-4-oxo-2,3,6-trideoxy-L-allose; dTDP-4-hydroxyamino-4,6-dideoxy-alpha-D-glucose; dTDP-4-deoxy-4-thio-alpha-D-digitoxose; dTDP-3-O-methyl-beta-L-rhamnose; dTDP-4-oxo-alpha-D-xylose; dTDP-4-oxo-2-deoxy-alpha-D-pentos-2-ene; dTDP-4-oxo-2-deoxy-beta-L-xylose; dTDP-4-amino-2,4-dideoxy-beta-L-xylose; dTDP-4-methylamino-2,4-dideoxy-beta-L-xylose; dTDP-4-ethylamino-3-O-methyl-2,4-dideoxy-L-threo-pentopyranose; dTDP-3-methyl-4-oxo-alpha-D-ribopyranose; dTDP-madurosamine

[Modules complete in this genome]
- dTDP-L-Rha biosynthesis, Glc-1P => dTDP-L-Rha (M00793)

[Related pathways]
- Novobiocin biosynthesis; Amino sugar and nucleotide sugar metabolism; Streptomycin biosynthesis
